A KEGG organism pathway
Organism: Aeromonas hydrophila J-1 (Prokaryotes > Bacteria > other Gammaproteobacteria > Aeromonas) (part 7 of 9)
Derived from the reference map by orthology, which does not show that the pathway is active here.

## Further reactions
  L-Phenylalanine <=> L-Tyrosine. Tetrahydrobiopterin + L-Phenylalanine + Oxygen <=> Dihydrobiopterin + L-Tyrosine + H2O (R01795, EC 1.14.16.1). Catalysed by phenylalanine-4-hydroxylase: phhA (V469_12905).
  Mandelonitrile <=> Prunasin. Prunasin + H2O <=> Mandelonitrile + D-Glucose (R02558, EC 3.2.1.21). Catalysed by beta-glucosidase: V469_08320.
  Prunasin <=> Amygdalin. Prunasin + D-Glucose <=> Amygdalin + H2O (R02985, EC 3.2.1.21). Catalysed by beta-glucosidase: V469_08320.
  Quercetin <=> Isoquercitrin. Isoquercitrin + H2O <=> Quercetin + beta-D-Glucose (R13065, EC 3.2.1.21). Catalysed by beta-glucosidase: V469_08320.
  4-Coumaryl alcohol <=> p-Hydroxyphenyl lignin (R04007, EC 1.11.1.21). Catalysed by catalase-peroxidase: V469_16135.
  Coniferyl alcohol <=> Guaiacyl lignin (R02596, EC 1.11.1.21). Catalysed by catalase-peroxidase: V469_16135.
  Sinapyl alcohol <=> Syringyl lignin (R03919, EC 1.11.1.21). Catalysed by catalase-peroxidase: V469_16135.
  Itaconate <=> Itaconyl-CoA. ATP + Itaconate + CoA <=> ADP + Orthophosphate + Itaconyl-CoA (R02404, EC 6.2.1.5). Catalysed by succinyl-CoA synthetase alpha subunit: V469_12670; succinyl-CoA synthetase beta subunit: sucC.
  Glycerone phosphate <=> Methylglyoxal. Glycerone phosphate <=> Methylglyoxal + Orthophosphate (R01016, EC 4.2.3.3). Catalysed by methylglyoxal synthase: mgsA (V469_02310).
  2-Deoxy-5-keto-D-gluconic acid 6-phosphate <=> 2-Deoxy-5-keto-D-gluconic acid. 2-Deoxy-5-keto-D-gluconic acid + ATP <=> 2-Deoxy-5-keto-D-gluconic acid 6-phosphate + ADP (R05661, EC 2.7.1.92). Catalysed by 5-dehydro-2-deoxygluconokinase: V469_07875.
  D-Ribulose 5-phosphate <=> D-Ribulose. ATP + D-Ribulose <=> ADP + D-Ribulose 5-phosphate (R01526, EC 2.7.1.16). Catalysed by L-ribulokinase: V469_12810.
  GTP <=> GMP. GTP + H2O <=> GMP + Diphosphate (R00426, EC 3.6.1.9). Catalysed by nucleoside triphosphate diphosphatase: mazG.
  GTP <=> Guanosine 3'-diphosphate 5'-triphosphate. ATP + GTP <=> AMP + Guanosine 3'-diphosphate 5'-triphosphate (R00429, EC 2.7.6.5). Catalysed by GTP pyrophosphokinase: relA (V469_18960); GTP diphosphokinase / guanosine-3',5'-bis(diphosphate) 3'-diphosphatase: V469_00195.
  Guanosine 3'-diphosphate 5'-triphosphate <=> Guanosine 3',5'-bis(diphosphate). Guanosine 3'-diphosphate 5'-triphosphate + H2O <=> Guanosine 3',5'-bis(diphosphate) + Orthophosphate (R03409, EC 3.6.1.11, 3.6.1.40). Catalysed by exopolyphosphatase / guanosine-5'-triphosphate,3'-diphosphate pyrophosphatase: V469_07340, V469_22755.
  Guanosine 3',5'-bis(diphosphate) <=> GDP. Guanosine 3',5'-bis(diphosphate) + H2O <=> GDP + Diphosphate (R00336, EC 3.1.7.2). Catalysed by GTP diphosphokinase / guanosine-3',5'-bis(diphosphate) 3'-diphosphatase: V469_00195.
  GDP <=> GTP. GTP + Pyruvate <=> GDP + Phosphoenolpyruvate (R00430, EC 2.7.1.40). Catalysed by pyruvate kinase: V469_00145, V469_06230, V469_15950.
  GTP <=> 3',5'-Cyclic GMP. GTP <=> 3',5'-Cyclic GMP + Diphosphate (R00434, EC 4.6.1.1). Catalysed by adenylate cyclase, class 1: cyaA (V469_20755); adenylate cyclase, class 2: V469_12170.
  GMP <=> Guanosine. ATP + Guanosine <=> ADP + GMP (R01228, EC 2.7.1.73). Catalysed by inosine kinase: V469_09450.
  Guanine <=> GMP. GMP + Diphosphate <=> Guanine + 5-Phospho-alpha-D-ribose 1-diphosphate (R01229, EC 2.4.2.22, 2.4.2.8). Catalysed by hypoxanthine phosphoribosyltransferase: V469_03760; xanthine phosphoribosyltransferase: V469_04335.
  Xanthine <=> Xanthosine 5'-phosphate. Xanthosine 5'-phosphate + Diphosphate <=> Xanthine + 5-Phospho-alpha-D-ribose 1-diphosphate (R02142, EC 2.4.2.22, 2.4.2.8). Catalysed by hypoxanthine phosphoribosyltransferase: V469_03760; xanthine phosphoribosyltransferase: V469_04335.
  Xanthosine 5'-phosphate <=> Xanthosine. Xanthosine 5'-phosphate + H2O <=> Xanthosine + Orthophosphate (R02719, EC 3.1.3.5). Catalysed by 5'-nucleotidase: V469_05680, V469_12745; 5'-nucleotidase: V469_08525; 5'/3'-nucleotidase: V469_18920; 5'-nucleotidase / UDP-sugar diphosphatase: V469_17750.
  Xanthosine <=> Xanthine. Xanthosine + Orthophosphate <=> Xanthine + alpha-D-Ribose 1-phosphate (R02297, EC 2.4.2.1). Catalysed by purine-nucleoside phosphorylase: V469_18000; purine-nucleoside phosphorylase: deoD; purine/pyrimidine-nucleoside phosphorylase: V469_10325.
  dGTP <=> dGMP. dGTP + H2O <=> dGMP + Diphosphate (R01855, EC 3.6.1.-). Catalysed by XTP/dITP diphosphohydrolase: V469_18815.
  dGTP <=> Deoxyguanosine. dGTP + H2O <=> Deoxyguanosine + Triphosphate (R01856, EC 3.1.5.1). Catalysed by dGTPase: V469_18505.
  Deoxyguanosine <=> dGMP. dGMP + H2O <=> Deoxyguanosine + Orthophosphate (R01968, EC 3.1.3.5, 3.1.3.89). Catalysed by 5'-nucleotidase: V469_05680, V469_12745; 5'-nucleotidase: V469_08525; 5'/3'-nucleotidase: V469_18920; 5'-deoxynucleotidase: V469_09790; 5'-nucleotidase / UDP-sugar diphosphatase: V469_17750.
  Deoxyguanosine <=> Guanine. Deoxyguanosine + Orthophosphate <=> Guanine + 2-Deoxy-D-ribose 1-phosphate (R01969, EC 2.4.2.1). Catalysed by purine-nucleoside phosphorylase: V469_18000; purine-nucleoside phosphorylase: deoD.
  GTP <=> dGTP. GTP + Formate <=> dGTP + CO2 + H2O (R11633, EC 1.1.98.6). Catalysed by ribonucleoside-triphosphate reductase (formate): V469_16605.
  Dihydrofolate <=> Folate. Dihydrofolate + NAD+ <=> Folate + NADH + H+ (R02235, EC 1.5.1.3). Catalysed by dihydrofolate reductase: V469_04570.
  Folate <=> Tetrahydrofolate. Tetrahydrofolate + 2 NAD+ <=> Folate + 2 NADH + 2 H+ (R00937, EC 1.5.1.3). Catalysed by dihydrofolate reductase: V469_04570.
  Tetrahydrofolate <=> 10-Formyltetrahydrofolate. 10-Formyltetrahydrofolate + H2O <=> Formate + Tetrahydrofolate (R00944, EC 3.5.1.10). Catalysed by formyltetrahydrofolate deformylase: V469_16245.
  Folinic acid <=> 5,10-Methenyltetrahydrofolate. ATP + Folinic acid + H+ <=> ADP + Orthophosphate + 5,10-Methenyltetrahydrofolate (R02301, EC 6.3.3.2). Catalysed by 5-formyltetrahydrofolate cyclo-ligase: V469_08135.
  Tetrahydrofolate <=> 10-Formyltetrahydrofolate. L-Methionyl-tRNA + 10-Formyltetrahydrofolate <=> Tetrahydrofolate + N-Formylmethionyl-tRNA (R03940, EC 2.1.2.9). Catalysed by methionyl-tRNA formyltransferase: fmt (V469_21950).
  Tetrahydrofolate <=> 5,10-Methenyltetrahydrofolate. 5'-Phosphoribosylglycinamide + 5,10-Methenyltetrahydrofolate + H2O <=> 5'-Phosphoribosyl-N-formylglycinamide + Tetrahydrofolate (R04326, EC 2.1.2.2). Catalysed by phosphoribosylglycinamide formyltransferase 1: purN.
  Folate <=> Tetrahydrofolate. Tetrahydrofolate + 2 NADP+ <=> Folate + 2 NADPH + 2 H+ (R00940, EC 1.5.1.3). Catalysed by dihydrofolate reductase: V469_04570.
  Dihydrofolate <=> Folate. Dihydrofolate + NADP+ <=> Folate + NADPH + H+ (R02236, EC 1.5.1.3). Catalysed by dihydrofolate reductase: V469_04570.
  L-Methionine <=> Methanethiol. O-Acetyl-L-homoserine + Methanethiol <=> L-Methionine + Acetate (R00651, EC 2.5.1.49). Catalysed by O-acetylhomoserine (thiol)-lyase: V469_20570.
  Thiosulfate <=> Sulfite. Thiosulfate + Cyanide ion <=> Sulfite + Thiocyanate (R01931, EC 2.8.1.1). Catalysed by thiosulfate sulfurtransferase: V469_22705.
  P1,P4-Bis(5'-adenosyl)tetraphosphate <=> ADP. P1,P4-Bis(5'-adenosyl)tetraphosphate + H2O <=> 2 ADP (R00125, EC 3.6.1.41). Catalysed by bis(5'-nucleosyl)-tetraphosphatase (symmetrical): V469_18380.
  AMP <=> Adenine. AMP + H2O <=> Adenine + D-Ribose 5-phosphate (R00182, EC 3.2.2.4). Catalysed by pyrimidine/purine-5'-nucleotide nucleosidase: V469_16980.
  Adenosine <=> Adenine. Adenosine + Orthophosphate <=> Adenine + alpha-D-Ribose 1-phosphate (R01561, EC 2.4.2.1). Catalysed by purine-nucleoside phosphorylase: V469_18000; purine-nucleoside phosphorylase: deoD; purine-nucleoside/S-methyl-5'-thioadenosine phosphorylase / adenosine deaminase: V469_01085; purine/pyrimidine-nucleoside phosphorylase: V469_10325.
  AMP <=> Adenine. AMP + Diphosphate <=> Adenine + 5-Phospho-alpha-D-ribose 1-diphosphate (R00190, EC 2.4.2.7). Catalysed by adenine phosphoribosyltransferase: V469_10825.
  ATP <=> AMP. ATP + H2O <=> AMP + Diphosphate (R00087, EC 3.6.1.9). Catalysed by nucleoside triphosphate diphosphatase: mazG.
  ATP <=> 3',5'-Cyclic AMP. ATP <=> 3',5'-Cyclic AMP + Diphosphate (R00089, EC 4.6.1.1). Catalysed by adenylate cyclase, class 1: cyaA; adenylate cyclase, class 2: V469_12170.
  3',5'-Cyclic AMP <=> AMP. 3',5'-Cyclic AMP + H2O <=> AMP (R00191, EC 3.1.4.53). Catalysed by 3',5'-cyclic-AMP phosphodiesterase: V469_02650.
  dATP <=> dADP. dATP + Pyruvate <=> dADP + Phosphoenolpyruvate (R01138, EC 2.7.1.40). Catalysed by pyruvate kinase: V469_00145, V469_06230, V469_15950.
  dADP <=> dAMP. ATP + dAMP <=> ADP + dADP (R01547, EC 2.7.4.3). Catalysed by adenylate kinase: V469_09435.
  dAMP <=> Deoxyadenosine. dAMP + H2O <=> Deoxyadenosine + Orthophosphate (R02088, EC 3.1.3.5, 3.1.3.89). Catalysed by 5'-nucleotidase: V469_05680, V469_12745; 5'-nucleotidase: V469_08525; 5'/3'-nucleotidase: V469_18920; 5'-deoxynucleotidase: V469_09790; 5'-nucleotidase / UDP-sugar diphosphatase: V469_17750.
  Deoxyadenosine <=> Deoxyinosine. Deoxyadenosine + H2O <=> Deoxyinosine + Ammonia (R02556, EC 3.5.4.4). Catalysed by adenosine deaminase: V469_21865.
  Deoxyadenosine <=> Adenine. Deoxyadenosine + Orthophosphate <=> Adenine + 2-Deoxy-D-ribose 1-phosphate (R02557, EC 2.4.2.1). Catalysed by purine-nucleoside phosphorylase: V469_18000; purine-nucleoside phosphorylase: deoD.
  ATP <=> dATP. ATP + Formate <=> dATP + CO2 + H2O (R11634, EC 1.1.98.6). Catalysed by ribonucleoside-triphosphate reductase (formate): V469_16605.
  Sulfite <=> Hydrogen sulfide. Sulfite + 3 NADH + 3 H+ <=> Hydrogen sulfide + 3 NAD+ + 3 H2O (R10146). Catalysed by anaerobic sulfite reductase subunit C: V469_08910; anaerobic sulfite reductase subunit A: V469_08920; anaerobic sulfite reductase subunit B: V469_08915.
  Hydrogen sulfide <=> Sulfur. Hydrogen sulfide + NAD+ <=> Sulfur + NADH + H+ (R10419, EC 1.8.1.18). Catalysed by CoA-dependent NAD(P)H sulfur oxidoreductase: V469_01070.
  Hydrogen sulfide <=> Sulfur. Hydrogen sulfide + NADP+ <=> Sulfur + NADPH + H+ (R10438, EC 1.8.1.18). Catalysed by CoA-dependent NAD(P)H sulfur oxidoreductase: V469_01070.
  L-Methionine <=> Methanethiol. L-Methionine + H2O <=> Methanethiol + Ammonia + 2-Oxobutanoate (R00654, EC 4.4.1.11). Catalysed by methionine-gamma-lyase: V469_12585.
  L-Methionine <=> L-Methionine S-oxide. L-Methionine + Thioredoxin disulfide + H2O <=> L-Methionine S-oxide + Thioredoxin (R02025, EC 1.8.4.14). Catalysed by L-methionine (R)-S-oxide reductase: V469_11585.
  Cob(I)yrinate a,c diamide <=> Adenosyl cobyrinate a,c diamide. Cob(I)yrinate a,c diamide + ATP <=> Adenosyl cobyrinate a,c diamide + Triphosphate (R05220, EC 2.5.1.17). Catalysed by cob(I)alamin adenosyltransferase: V469_00680, V469_13240.
  1-(5'-Phosphoribosyl)-5-amino-4-imidazolecarboxamide <=> 5-Amino-4-imidazolecarboxyamide. 1-(5'-Phosphoribosyl)-5-amino-4-imidazolecarboxamide + Diphosphate <=> 5-Amino-4-imidazolecarboxyamide + 5-Phospho-alpha-D-ribose 1-diphosphate (R04378, EC 2.4.2.7). Catalysed by adenine phosphoribosyltransferase: V469_10825.
  IMP <=> Inosine. ATP + Inosine <=> ADP + IMP (R01131, EC 2.7.1.73). Catalysed by inosine kinase: V469_09450.
  Hypoxanthine <=> Adenine. Adenine + H2O <=> Hypoxanthine + Ammonia (R01244, EC 3.5.4.2). Catalysed by adenine deaminase: V469_08530.
  Hypoxanthine <=> Deoxyinosine. Deoxyinosine + Orthophosphate <=> Hypoxanthine + 2-Deoxy-D-ribose 1-phosphate (R02748, EC 2.4.2.1). Catalysed by purine-nucleoside phosphorylase: V469_18000; purine-nucleoside phosphorylase: deoD.
  IMP <=> Hypoxanthine. IMP + Diphosphate <=> Hypoxanthine + 5-Phospho-alpha-D-ribose 1-diphosphate (R01132, EC 2.4.2.8). Catalysed by hypoxanthine phosphoribosyltransferase: V469_03760.
  IMP <=> GMP. IMP + Ammonia + NADP+ <=> GMP + NADPH + H+ (R01134, EC 1.7.1.7). Catalysed by GMP reductase: V469_05330.
  Dimethylallyl diphosphate <=> tRNA containing 6-isopentenyladenosine. Dimethylallyl diphosphate + tRNA adenine <=> Diphosphate + tRNA containing 6-isopentenyladenosine (R01122, EC 2.5.1.75). Catalysed by tRNA dimethylallyltransferase: V469_18465.
  3-Methyl-2-oxobutanoic acid <=> L-Valine. L-Valine + Pyruvate <=> 3-Methyl-2-oxobutanoic acid + L-Alanine (R01215, EC 2.6.1.66). Catalysed by valine--pyruvate aminotransferase: avtA (V469_00045); alanine-synthesizing transaminase: V469_08655.
  3-Methyl-2-oxobutanoic acid <=> [Dihydrolipoyllysine-residue (2-methylpropanoyl)transferase] S-(2-methylpropanoyl)dihydrolipoyllysine. 3-Methyl-2-oxobutanoic acid + Enzyme N6-(lipoyl)lysine <=> [Dihydrolipoyllysine-residue (2-methylpropanoyl)transferase] S-(2-methylpropanoyl)dihydrolipoyllysine + CO2 (R01701, EC 1.2.4.4). Catalysed by 2-oxoisovalerate dehydrogenase E1 component subunit alpha: V469_07155; 2-oxoisovalerate dehydrogenase E1 component subunit beta: V469_07160.
  2-Oxobutanoate <=> Propanoyl-CoA. 2-Oxobutanoate + CoA <=> Propanoyl-CoA + Formate (R06987, EC 2.3.1.54). Catalysed by formate C-acetyltransferase: V469_12615.
  2-Oxobutanoate <=> 2-(alpha-Hydroxypropyl)thiamine diphosphate. 2-Oxobutanoate + Thiamin diphosphate <=> 2-(alpha-Hydroxypropyl)thiamine diphosphate + CO2 (R10996, EC 1.2.4.4). Catalysed by 2-oxoisovalerate dehydrogenase E1 component subunit alpha: V469_07155; 2-oxoisovalerate dehydrogenase E1 component subunit beta: V469_07160.
  2-(alpha-Hydroxypropyl)thiamine diphosphate <=> Enzyme N6-(S-propyldihydrolipoyl)lysine. 2-(alpha-Hydroxypropyl)thiamine diphosphate + Enzyme N6-(lipoyl)lysine <=> Enzyme N6-(S-propyldihydrolipoyl)lysine + Thiamin diphosphate (R10997, EC 1.2.4.4). Catalysed by 2-oxoisovalerate dehydrogenase E1 component subunit alpha: V469_07155; 2-oxoisovalerate dehydrogenase E1 component subunit beta: V469_07160.
  (S)-3-Methyl-2-oxopentanoic acid <=> [Dihydrolipoyllysine-residue (2-methylpropanoyl)transferase] S-(2-methylbutanoyl)dihydrolipoyllysine. (S)-3-Methyl-2-oxopentanoic acid + Enzyme N6-(lipoyl)lysine <=> [Dihydrolipoyllysine-residue (2-methylpropanoyl)transferase] S-(2-methylbutanoyl)dihydrolipoyllysine + CO2 (R04225, EC 1.2.4.4). Catalysed by 2-oxoisovalerate dehydrogenase E1 component subunit alpha: V469_07155; 2-oxoisovalerate dehydrogenase E1 component subunit beta: V469_07160.
  (S)-2-Methylbutanoyl-CoA <=> [Dihydrolipoyllysine-residue (2-methylpropanoyl)transferase] S-(2-methylbutanoyl)dihydrolipoyllysine. (S)-2-Methylbutanoyl-CoA + Enzyme N6-(dihydrolipoyl)lysine <=> CoA + [Dihydrolipoyllysine-residue (2-methylpropanoyl)transferase] S-(2-methylbutanoyl)dihydrolipoyllysine (R03174, EC 2.3.1.168). Catalysed by 2-oxoisovalerate dehydrogenase E2 component (dihydrolipoyl transacylase): V469_07165.
  D-Fructose <=> D-Fructose 6-phosphate. ATP + D-Fructose <=> ADP + D-Fructose 6-phosphate (R00760, EC 2.7.1.4). Catalysed by fructokinase: V469_06640, V469_19155.
  D-Fructose 1-phosphate <=> Glycerone phosphate. D-Fructose 1-phosphate <=> Glycerone phosphate + D-Glyceraldehyde (R02568, EC 4.1.2.13). Catalysed by fructose-bisphosphate aldolase, class II: V469_19140.
  D-Fructose 1-phosphate <=> D-Fructose 1,6-bisphosphate. ATP + D-Fructose 1-phosphate <=> ADP + D-Fructose 1,6-bisphosphate (R13203, EC 2.7.1.56). Catalysed by 1-phosphofructokinase: fruK (V469_11860).
  D-Mannose <=> D-Mannose 6-phosphate. Protein N(pi)-phospho-L-histidine + D-Mannose <=> Protein histidine + D-Mannose 6-phosphate (R02630, EC 2.7.1.191). Catalysed by mannose PTS system EIIA component: V469_11835; mannose PTS system EIIC component: V469_11825.
  D-Fructose <=> D-Fructose 1-phosphate. Protein N(pi)-phospho-L-histidine + D-Fructose <=> Protein histidine + D-Fructose 1-phosphate (R03232, EC 2.7.1.202). Catalysed by fructose PTS system EIIB component: V469_15595; fructose PTS system EIIBC or EIIC component: V469_11855.
  alpha-D-Glucose <=> beta-D-Glucose (R01602, EC 5.1.3.3). Catalysed by aldose 1-epimerase: V469_00905.
  beta-D-Glucose <=> beta-D-Glucose 6-phosphate. ATP + beta-D-Glucose <=> ADP + beta-D-Glucose 6-phosphate (R01600, EC 2.7.1.2). Catalysed by glucokinase: glk.
  beta-D-Glucose <=> beta-D-Glucose 6-phosphate. Polyphosphate + beta-D-Glucose <=> Polyphosphate + beta-D-Glucose 6-phosphate (R02187, EC 2.7.1.63). Catalysed by polyphosphate glucokinase: V469_18500.
  alpha-D-Glucose 6-phosphate <=> alpha-D-Glucose. Protein N(pi)-phospho-L-histidine + D-Glucose <=> Protein histidine + alpha-D-Glucose 6-phosphate (R02738, EC 2.7.1.199). Catalysed by sugar PTS system EIIA component: V469_06305; glucose PTS system EIICB or EIICBA component: V469_16905; maltose/glucose PTS system EIICB component: V469_15545.
  CTP <=> CMP. CTP + H2O <=> CMP + Diphosphate (R00515, EC 3.6.1.9, 3.6.1.-). Catalysed by nucleoside triphosphate diphosphatase: mazG; nucleoside triphosphate pyrophosphatase: V469_21185.
  CMP <=> Cytosine. CMP + H2O <=> Cytosine + D-Ribose 5-phosphate (R00510, EC 3.2.2.10). Catalysed by pyrimidine/purine-5'-nucleotide nucleosidase: V469_16980.
  CMP <=> Cytidine. CMP + H2O <=> Cytidine + Orthophosphate (R00511, EC 3.1.3.5, 3.1.3.-). Catalysed by 5'-nucleotidase: V469_05680, V469_12745; 5'-nucleotidase: V469_08525; 5'/3'-nucleotidase: V469_18920; pyrimidine 5'-nucleotidase: V469_12050; 5'-nucleotidase / UDP-sugar diphosphatase: V469_17750.
  Cytidine <=> Uridine. Cytidine + H2O <=> Uridine + Ammonia (R01878, EC 3.5.4.5). Catalysed by cytidine deaminase: V469_12850.
  Uridine <=> Uracil. Uridine + H2O <=> Uracil + D-Ribose (R01080, EC 3.2.2.3, 3.2.2.8). Catalysed by pyrimidine-specific ribonucleoside hydrolase: rihA (V469_15105).
  Uracil <=> Cytosine. Cytosine + H2O <=> Uracil + Ammonia (R00974, EC 3.5.4.1). Catalysed by cytosine/creatinine deaminase: V469_22830.
  Uracil <=> Pseudouridine 5'-phosphate. Uracil + D-Ribose 5-phosphate <=> Pseudouridine 5'-phosphate + H2O (R01055, EC 4.2.1.70). Catalysed by pseudouridylate synthase: V469_04425.
  Cytidine <=> Cytosine. Cytidine + H2O <=> Cytosine + D-Ribose (R02137, EC 3.2.2.8). Catalysed by pyrimidine-specific ribonucleoside hydrolase: rihA.
  Cytidine <=> Cytosine. Cytidine + Orthophosphate <=> Cytosine + alpha-D-Ribose 1-phosphate (R02296, EC 2.4.2.2). Catalysed by purine/pyrimidine-nucleoside phosphorylase: V469_10325.
  CMP <=> Cytidine. ATP + Cytidine <=> ADP + CMP (R00513, EC 2.7.1.48). Catalysed by uridine kinase: V469_11300.
  CMP <=> Cytidine. UTP + Cytidine <=> UDP + CMP (R00516). Catalysed by uridine kinase: V469_11300.
  CMP <=> Cytidine. GTP + Cytidine <=> GDP + CMP (R00517, EC 2.7.1.48). Catalysed by uridine kinase: V469_11300.
  CMP <=> Cytidine. dATP + Cytidine <=> dADP + CMP (R01548). Catalysed by uridine kinase: V469_11300.
  CMP <=> Cytidine. dGTP + Cytidine <=> dGDP + CMP (R02091). Catalysed by uridine kinase: V469_11300.
  CMP <=> Cytidine. dCTP + Cytidine <=> dCDP + CMP (R02371). Catalysed by uridine kinase: V469_11300.
  CMP <=> Cytidine. dUTP + Cytidine <=> dUDP + CMP (R02372). Catalysed by uridine kinase: V469_11300.
  CDP <=> CMP. ATP + CMP <=> ADP + CDP (R00512, EC 2.7.4.25). Catalysed by CMP/dCMP kinase: V469_13295.
  dCTP <=> dUTP. dCTP + H2O <=> dUTP + Ammonia (R02325, EC 3.5.4.13). Catalysed by dCTP deaminase: V469_11305.
  dUDP <=> dUMP. ATP + dUMP <=> ADP + dUDP (R02098, EC 2.7.4.9). Catalysed by dTMP kinase: V469_11400.
  dUTP <=> UTP. UTP + Formate <=> dUTP + CO2 + H2O (R11635, EC 1.1.98.6). Catalysed by ribonucleoside-triphosphate reductase (formate): V469_16605.
  CTP <=> dCTP. CTP + Formate <=> dCTP + CO2 + H2O (R11636, EC 1.1.98.6). Catalysed by ribonucleoside-triphosphate reductase (formate): V469_16605.
  L-Serine <=> D-Serine (R00589, EC 5.1.1.10). Catalysed by amino-acid racemase: V469_03540; amino-acid racemase: V469_08760.
  D-Serine <=> Pyruvate. D-Serine <=> Pyruvate + Ammonia (R00221, EC 4.3.1.18). Catalysed by D-serine dehydratase: V469_15495.
  L-Serine <=> Dehydroalanine. L-Serine <=> Dehydroalanine + H2O (R00590, EC 4.3.1.17). Catalysed by L-serine dehydratase: V469_10315, V469_10320.
  L-Serine <=> 5,10-Methylenetetrahydromethanopterin. L-Serine + 5,6,7,8-Tetrahydromethanopterin <=> 5,10-Methylenetetrahydromethanopterin + Glycine + H2O (R09099, EC 2.1.2.1). Catalysed by glycine hydroxymethyltransferase: V469_04775.
  Chitin <=> N-Acetyl-D-glucosamine. Chitin + H2O <=> N-Acetyl-D-glucosamine + Chitin (R01206, EC 3.2.1.14). Catalysed by chitinase: V469_17905.
  Chitin <=> Chitobiose. Chitin + H2O <=> Chitobiose + Chitin (R02334, EC 3.2.1.14). Catalysed by chitinase: V469_17905.
  Chitobiose <=> N-Acetyl-D-glucosamine. Chitobiose + H2O <=> 2 N-Acetyl-D-glucosamine (R00022, EC 3.2.1.52). Catalysed by hexosaminidase: V469_05985, V469_14775.
  Uroporphyrinogen I <=> Coproporphyrinogen I. Uroporphyrinogen I <=> Coproporphyrinogen I + 4 CO2 (R04972, EC 4.1.1.37). Catalysed by uroporphyrinogen decarboxylase: hemE.
  Heme <=> Heme O. Heme + H2O + trans,trans-Farnesyl diphosphate <=> Heme O + Diphosphate (R07411, EC 2.5.1.141). Catalysed by heme o synthase: V469_06830.
  Hydroxyproline <=> L-1-Pyrroline-3-hydroxy-5-carboxylate. Hydroxyproline + NAD+ <=> L-1-Pyrroline-3-hydroxy-5-carboxylate + NADH + H+ (R03291, EC 1.5.1.2). Catalysed by pyrroline-5-carboxylate reductase: V469_03210.
  Hydroxyproline <=> L-1-Pyrroline-3-hydroxy-5-carboxylate. Hydroxyproline + NADP+ <=> L-1-Pyrroline-3-hydroxy-5-carboxylate + NADPH + H+ (R03293, EC 1.5.1.2). Catalysed by pyrroline-5-carboxylate reductase: V469_03210.
  alpha-D-Ribose 1-phosphate <=> D-Ribose 5-phosphate (R01057, EC 5.4.2.2, 5.4.2.7). Catalysed by phosphoglucomutase: V469_14730; phosphopentomutase: V469_03085.
  UMP <=> UTP. UTP + H2O <=> UMP + Diphosphate (R00662, EC 3.6.1.9, 3.6.1.-). Catalysed by nucleoside triphosphate diphosphatase: mazG; nucleoside triphosphate pyrophosphatase: V469_21185; UTP pyrophosphatase: V469_12755.
  UMP <=> Uridine. UMP + H2O <=> Uridine + Orthophosphate (R00963, EC 3.1.3.5, 3.1.3.-). Catalysed by 5'-nucleotidase: V469_05680, V469_12745; 5'-nucleotidase: V469_08525; 5'/3'-nucleotidase: V469_18920; pyrimidine 5'-nucleotidase: V469_12050; 5'-nucleotidase / UDP-sugar diphosphatase: V469_17750.
  UMP <=> Uracil. UMP + Diphosphate <=> Uracil + 5-Phospho-alpha-D-ribose 1-diphosphate (R00966, EC 2.4.2.9). Catalysed by uracil phosphoribosyltransferase: upp (V469_07390).
  UMP <=> Uridine. UTP + Uridine <=> UDP + UMP (R00967). Catalysed by uridine kinase: V469_11300.
  UMP <=> Uridine. GTP + Uridine <=> GDP + UMP (R00968, EC 2.7.1.48). Catalysed by uridine kinase: V469_11300.
  UMP <=> Uridine. ITP + Uridine <=> IDP + UMP (R00970). Catalysed by uridine kinase: V469_11300.
  UMP <=> Uridine. dGTP + Uridine <=> dGDP + UMP (R01880). Catalysed by uridine kinase: V469_11300.
  UMP <=> Uridine. dTTP + Uridine <=> dTDP + UMP (R02097). Catalysed by uridine kinase: V469_11300.
  UMP <=> Uridine. dCTP + Uridine <=> dCDP + UMP (R02327). Catalysed by uridine kinase: V469_11300.
  UMP <=> Uridine. dUTP + Uridine <=> dUDP + UMP (R02332). Catalysed by uridine kinase: V469_11300.
  UMP <=> Uracil. UMP + H2O <=> Uracil + D-Ribose 5-phosphate (R12955, EC 3.2.2.10). Catalysed by pyrimidine/purine-5'-nucleotide nucleosidase: V469_16980.
  Riboflavin <=> FMN. FMN + H2O <=> Riboflavin + Orthophosphate (R00548, EC 3.1.3.102, 3.1.3.2). Catalysed by acid phosphatase (class B): aphA (V469_21075); FMN hydrolase / 5-amino-6-(5-phospho-D-ribitylamino)uracil phosphatase: V469_20720.
  Thiamin diphosphate <=> Thiamin monophosphate. Thiamin diphosphate + H2O <=> Thiamin monophosphate + Orthophosphate (R00615, EC 3.6.1.-). Catalysed by ribosome biogenesis GTPase / thiamine phosphate phosphatase: V469_04180.
  Thiamin diphosphate <=> Thiamin triphosphate. Thiamin diphosphate + ADP <=> Thiamin triphosphate + AMP (R11319, EC 2.7.4.3). Catalysed by adenylate kinase: V469_09435.
  Inositol 1-phosphate <=> myo-Inositol. Inositol 1-phosphate + H2O <=> myo-Inositol + Orthophosphate (R01185, EC 3.1.3.25). Catalysed by myo-inositol-1(or 4)-monophosphatase: V469_13755.
  myo-Inositol <=> 2,4,6/3,5-Pentahydroxycyclohexanone. myo-Inositol + NAD+ <=> 2,4,6/3,5-Pentahydroxycyclohexanone + NADH + H+ (R01183, EC 1.1.1.18). Catalysed by myo-inositol 2-dehydrogenase / D-chiro-inositol 1-dehydrogenase: V469_07850.
  2,4,6/3,5-Pentahydroxycyclohexanone <=> 3D-3,5/4-Trihydroxycyclohexane-1,2-dione. 2,4,6/3,5-Pentahydroxycyclohexanone <=> 3D-3,5/4-Trihydroxycyclohexane-1,2-dione + H2O (R02782, EC 4.2.1.44). Catalysed by inosose dehydratase: V469_07880.
  3D-3,5/4-Trihydroxycyclohexane-1,2-dione <=> 5-Deoxy-D-glucuronate. 3D-3,5/4-Trihydroxycyclohexane-1,2-dione + H2O <=> 5-Deoxy-D-glucuronate (R08603, EC 3.7.1.22). Catalysed by 3D-(3,5/4)-trihydroxycyclohexane-1,2-dione acylhydrolase (decyclizing): V469_07835.
  5-Deoxy-D-glucuronate <=> 2-Deoxy-5-keto-D-gluconic acid (R08503, EC 5.3.1.30). Catalysed by 5-deoxy-glucuronate isomerase: V469_07885.
  2-Polyprenyl-6-methoxyphenol <=> 2-Polyprenyl-6-methoxy-1,4-benzoquinone. 2-Polyprenyl-6-methoxyphenol + Oxygen <=> 2-Polyprenyl-6-methoxy-1,4-benzoquinone + H2O (R08773, EC 1.14.13.-). Catalysed by 2-octaprenyl-6-methoxyphenol hydroxylase: V469_13725.
  2-Polyprenyl-6-methoxy-1,4-benzoquinone <=> 2-Polyprenyl-3-methyl-6-methoxy-1,4-benzoquinone. 2-Polyprenyl-6-methoxy-1,4-benzoquinone + S-Adenosyl-L-methionine <=> 2-Polyprenyl-3-methyl-6-methoxy-1,4-benzoquinone + S-Adenosyl-L-homocysteine (R08774). Catalysed by demethylmenaquinone methyltransferase / 2-methoxy-6-polyprenyl-1,4-benzoquinol methylase: ubiE.
  2-Polyprenyl-3-methyl-6-methoxy-1,4-benzoquinone <=> 2-Polyprenyl-3-methyl-5-hydroxy-6-methoxy-1,4-benzoquinone. 2-Polyprenyl-3-methyl-6-methoxy-1,4-benzoquinone + Reduced acceptor + Oxygen <=> 2-Polyprenyl-3-methyl-5-hydroxy-6-methoxy-1,4-benzoquinone + Acceptor + H2O (R08775, EC 1.14.13.-). Catalysed by 3-demethoxyubiquinol 3-hydroxylase: ubiF.
  Links Ubiquinol and Ubiquinone. 2 Ubiquinol + Oxygen + 4 H+ <=> 2 Ubiquinone + 2 H2O + 4 H+ (R11325, EC 7.1.1.7). Catalysed by cytochrome bd ubiquinol oxidase subunit I: V469_03300, V469_14215; cytochrome bd ubiquinol oxidase subunit II: V469_03305, V469_14210.
  Links Ubiquinol and Ubiquinone. 2 Ubiquinol + Oxygen + 8 H+ <=> 2 Ubiquinone + 2 H2O + 8 H+ (R11335, EC 7.1.1.3). Catalysed by cytochrome o ubiquinol oxidase subunit II: V469_06810; cytochrome o ubiquinol oxidase subunit I: V469_06815.
  meso-2,6-Diaminoheptanedioate <=> UDP-N-acetylmuramoyl-L-alanyl-gamma-D-glutamyl-meso-2,6-diaminopimelate. ATP + UDP-N-acetylmuramoyl-L-alanyl-D-glutamate + meso-2,6-Diaminoheptanedioate <=> ADP + Orthophosphate + UDP-N-acetylmuramoyl-L-alanyl-gamma-D-glutamyl-meso-2,6-diaminopimelate (R02788, EC 6.3.2.13). Catalysed by UDP-N-acetylmuramoyl-L-alanyl-D-glutamate--2,6-diaminopimelate ligase: murE (V469_02010).
  UDP-N-acetylmuramoyl-L-alanyl-gamma-D-glutamyl-meso-2,6-diaminopimelate <=> UDP-N-acetylmuramoyl-L-alanyl-D-glutamyl-6-carboxy-L-lysyl-D-alanyl-D-alanine. ATP + UDP-N-acetylmuramoyl-L-alanyl-gamma-D-glutamyl-meso-2,6-diaminopimelate + D-Alanyl-D-alanine <=> ADP + Orthophosphate + UDP-N-acetylmuramoyl-L-alanyl-D-glutamyl-6-carboxy-L-lysyl-D-alanyl-D-alanine (R04617, EC 6.3.2.10). Catalysed by UDP-N-acetylmuramoyl-tripeptide--D-alanyl-D-alanine ligase: murF (V469_02015).
  UDP-N-acetylmuramoyl-L-alanyl-D-glutamyl-6-carboxy-L-lysyl-D-alanyl-D-alanine <=> Undecaprenyl-diphospho-N-acetylmuramoyl-L-alanyl-D-glutamyl-meso-2,6-diaminopimeloyl-D-alanyl-D-alanine. UDP-N-acetylmuramoyl-L-alanyl-D-glutamyl-6-carboxy-L-lysyl-D-alanyl-D-alanine + di-trans,poly-cis-Undecaprenyl phosphate <=> UMP + Undecaprenyl-diphospho-N-acetylmuramoyl-L-alanyl-D-glutamyl-meso-2,6-diaminopimeloyl-D-alanyl-D-alanine (R05630, EC 2.7.8.13). Catalysed by phospho-N-acetylmuramoyl-pentapeptide-transferase: mraY (V469_02020).
  Undecaprenyl-diphospho-N-acetylmuramoyl-L-alanyl-D-glutamyl-meso-2,6-diaminopimeloyl-D-alanyl-D-alanine <=> Undecaprenyl-diphospho-N-acetylmuramoyl-(N-acetylglucosamine)-L-alanyl-D-glutamyl-meso-2,6-diaminopimeloyl-D-alanyl-D-alanine. Undecaprenyl-diphospho-N-acetylmuramoyl-L-alanyl-D-glutamyl-meso-2,6-diaminopimeloyl-D-alanyl-D-alanine + UDP-N-acetyl-alpha-D-glucosamine <=> Undecaprenyl-diphospho-N-acetylmuramoyl-(N-acetylglucosamine)-L-alanyl-D-glutamyl-meso-2,6-diaminopimeloyl-D-alanyl-D-alanine + UDP (R05032, EC 2.4.1.227). Catalysed by UDP-N-acetylglucosamine--N-acetylmuramyl-(pentapeptide) pyrophosphoryl-undecaprenol N-acetylglucosamine transferase: murG (V469_02035).

The pathway described above: Metabolic pathways - Aeromonas hydrophila J-1
KEGG pathway ahj01100
